Cardiolipin Biosynthesis CL(20:3(11Z,14Z,17Z)/18:4(6Z,9Z,12Z,15Z)/22:6(4Z,7Z,10Z,13Z,16Z,19Z)/20:2(11Z,14Z)) (SMP0244254)

Organism: Homo sapiens
Category: Metabolite Pathway / Metabolic

Summary:
Cardiolipin (CL) is an important component of the inner mitochondrial membrane where it constitutes about 20% of the total lipid composition. It is essential for the optimal function of numerous enzymes that are involved in mitochondrial energy metabolism (Wikipedia). Cardiolipin biosynthesis occurs mainly in the mitochondria, but there also exists an alternative synthesis route for CDP-diacylglycerol that takes place in the endoplasmic reticulum. This second route may supplement this pathway. All membrane-localized enzymes are coloured dark green in the image. First, dihydroxyacetone phosphate (or glycerone phosphate) from glycolysis is used by the cytosolic enzyme glycerol-3-phosphate dehydrogenase [NAD(+)] to synthesize sn-glycerol 3-phosphate. Second, the mitochondrial outer membrane enzyme glycerol-3-phosphate acyltransferase esterifies an acyl-group to the sn-1 position of sn-glycerol 3-phosphate to form 1-acyl-sn-glycerol 3-phosphate (lysophosphatidic acid or LPA). Third, the enzyme 1-acyl-sn-glycerol-3-phosphate acyltransferase converts LPA into phosphatidic acid (PA or 1,2-diacyl-sn-glycerol 3-phosphate) by esterifying an acyl-group to the sn-2 position of the glycerol backbone. PA is then transferred to the inner mitochondrial membrane to continue cardiolipin synthesis. Fourth, magnesium-dependent phosphatidate cytidylyltransferase catalyzes the conversion of PA into CDP-diacylglycerol. Fifth, CDP-diacylglycerol--glycerol-3-phosphate 3-phosphatidyltransferase synthesizes phosphatidylglycerophosphate (PGP). Sixth, phosphatidylglycerophosphatase and protein-tyrosine phosphatase dephosphorylates PGP to form phosphatidylglycerol (PG). Last, cardiolipin synthase catalyzes the synthesis of cardiolipin by transferring a phosphatidyl group from a second CDP-diacylglycerol to PG. It requires a divalent metal cation cofactor.

Reactions among these elements:
1. Dihydroxyacetone phosphate + NADH => Glycerol 3-phosphate + NAD; catalyst: Glycerol-3-phosphate dehydrogenase [NAD(+)], cytoplasmic (GPD1)

Proteins:
Glycerol-3-phosphate dehydrogenase [NAD(+)], cytoplasmic (GPD1, P21695); 1-Acyl-sn-glycerol-3-phosphate acyltransferase epsilon (AGPAT5, Q9NUQ2); Phosphatidate cytidylyltransferase 2 (CDS2, O95674); CDP-diacylglycerol--glycerol-3-phosphate 3-phosphatidyltransferase, mitochondrial (PGS1, Q32NB8); Phosphatidylglycerophosphatase and protein-tyrosine phosphatase 1 (PTPMT1, Q8WUK0); Cardiolipin synthase (CRLS1, Q9UJA2); Glycerol-3-phosphate acyltransferase

Genes in the diagram:
GPAM

Metabolites:
CDP-DG(22:6(4Z,7Z,10Z,13Z,16Z,19Z)/20:2(11Z,14Z)); Coenzyme A; Cytidine monophosphate; Cytidine triphosphate; Dihydroxyacetone phosphate; Eicosatrienoyl-CoA; Glycerol 3-phosphate; Hydrogen Ion; NAD; NADH; PG(16:0/16:0); Phosphate; Pyrophosphate; Stearidonoyl-CoA; Water

References:
PMID 16678169, PMID 21173190, PMID 22409430, PMID 16460752, PMID 24549054, PMID 7772607, PMID 14702039, PMID 17974005